One subsystem of 166501.0 (lanl/friendlyNets), a genome-scale metabolic model of Thermobaculum terrenum: 3 reactions and 5 genes.
The model file names no subsystems; reactions are grouped by the subsystem or pathway that their identifiers have in BiGG, VMH, KEGG or MetaCyc, so a group may be only a fragment of its pathway.

1. ATP:glycerol 3-phosphotransferase, EC 2.7.1.30
   ATP + Glycerol => ADP + H+ + Glycerol-3-phosphate  (cytosol)
   Genes: ACZ41391.1

2. Glycerol:NAD+ oxidoreductase, EC 1.1.1.-, 1.1.1.1, 1.1.1.21
   NAD + Glycerol <=> D-Glyceraldehyde + NADH + H+  (cytosol)
   Genes: ACZ43313.1 or ACZ41225.1

3. D-Glyceraldehyde:NAD+ oxidoreductase, EC 1.2.1.3
   H2O + NAD + D-Glyceraldehyde => NADH + 2 H+ + Glycerate  (cytosol)
   Genes: ACZ41134.1 or ACZ42147.1

Subsystem: Glycerolipid metabolism